Metabolic pathways - Bacillus carboniphilus (part 1 of 5)
KEGG pathway bcao01100
Organism: Bacillus carboniphilus (Prokaryotes > Bacteria > Bacilli > Bacillus)
Genes are placed on KEGG's reference pathway by orthology. The organism may not use every step.
Class: Pathway map

## Fatty acid biosynthesis, elongation (module M00083, complete in this genome)
(1) Acetyl-[acyl-carrier protein] + Malonyl-[acyl-carrier protein] <=> Acetoacetyl-[acp]. Acetyl-[acyl-carrier protein] + Malonyl-[acyl-carrier protein] <=> Acetoacetyl-[acp] + CO2 + Acyl-carrier protein (R04355, EC 2.3.1.179). Catalysed by 3-oxoacyl-[acyl-carrier-protein] synthase II: fabF (LC087_01545).
(2) Acetoacetyl-[acp] <=> (3R)-3-Hydroxybutanoyl-[acyl-carrier protein]. (3R)-3-Hydroxybutanoyl-[acyl-carrier protein] + NADP+ <=> Acetoacetyl-[acp] + NADPH + H+ (R04533, EC 1.1.1.100). Catalysed by 3-oxoacyl-[acyl-carrier protein] reductase: LC087_01825, LC087_04770, fabG (LC087_05240), LC087_08930.
(3) (3R)-3-Hydroxybutanoyl-[acyl-carrier protein] <=> But-2-enoyl-[acyl-carrier protein]. (3R)-3-Hydroxybutanoyl-[acyl-carrier protein] <=> But-2-enoyl-[acyl-carrier protein] + H2O (R04428, EC 4.2.1.59). Catalysed by 3-hydroxyacyl-[acyl-carrier-protein] dehydratase: fabZ (LC087_12065).
(4) But-2-enoyl-[acyl-carrier protein] <=> Butyryl-[acp]. Butyryl-[acp] + NAD+ <=> But-2-enoyl-[acyl-carrier protein] + NADH + H+ (R04429, EC 1.3.1.9). Catalysed by enoyl-[acyl-carrier protein] reductase I: fabI (LC087_01715). Alternatively: Butyryl-[acp] + NADP+ <=> But-2-enoyl-[acyl-carrier protein] + NADPH + H+ (R04430, EC 1.3.1.10). Catalysed by enoyl-[acyl-carrier protein] reductase I: fabI.
(5) Butyryl-[acp] + Malonyl-[acyl-carrier protein] <=> 3-Oxohexanoyl-[acp]. Butyryl-[acp] + Malonyl-[acyl-carrier protein] <=> 3-Oxohexanoyl-[acp] + CO2 + Acyl-carrier protein (R04952, EC 2.3.1.179). Catalysed by 3-oxoacyl-[acyl-carrier-protein] synthase II: fabF.
(6) 3-Oxohexanoyl-[acp] <=> (3R)-3-Hydroxyhexanoyl-[acyl-carrier protein]. (3R)-3-Hydroxyhexanoyl-[acyl-carrier protein] + NADP+ <=> 3-Oxohexanoyl-[acp] + NADPH + H+ (R04953, EC 1.1.1.100). Catalysed by 3-oxoacyl-[acyl-carrier protein] reductase: LC087_01825, LC087_04770, fabG, LC087_08930.
(7) (3R)-3-Hydroxyhexanoyl-[acyl-carrier protein] <=> trans-Hex-2-enoyl-[acp]. (3R)-3-Hydroxyhexanoyl-[acyl-carrier protein] <=> trans-Hex-2-enoyl-[acp] + H2O (R04954, EC 4.2.1.59). Catalysed by 3-hydroxyacyl-[acyl-carrier-protein] dehydratase: fabZ.
(8) trans-Hex-2-enoyl-[acp] <=> Hexanoyl-[acp]. Hexanoyl-[acp] + NAD+ <=> trans-Hex-2-enoyl-[acp] + NADH + H+ (R04955, EC 1.3.1.9). Catalysed by enoyl-[acyl-carrier protein] reductase I: fabI. Alternatively: Hexanoyl-[acp] + NADP+ <=> trans-Hex-2-enoyl-[acp] + NADPH + H+ (R04956, EC 1.3.1.10). Catalysed by enoyl-[acyl-carrier protein] reductase I: fabI.
(9) Hexanoyl-[acp] + Malonyl-[acyl-carrier protein] <=> 3-Oxooctanoyl-[acp]. Hexanoyl-[acp] + Malonyl-[acyl-carrier protein] <=> 3-Oxooctanoyl-[acp] + CO2 + Acyl-carrier protein (R04957, EC 2.3.1.179). Catalysed by 3-oxoacyl-[acyl-carrier-protein] synthase II: fabF.
(10) 3-Oxooctanoyl-[acp] <=> (3R)-3-Hydroxyoctanoyl-[acyl-carrier protein]. (3R)-3-Hydroxyoctanoyl-[acyl-carrier protein] + NADP+ <=> 3-Oxooctanoyl-[acp] + NADPH + H+ (R04536, EC 1.1.1.100). Catalysed by 3-oxoacyl-[acyl-carrier protein] reductase: LC087_01825, LC087_04770, fabG, LC087_08930.
(11) (3R)-3-Hydroxyoctanoyl-[acyl-carrier protein] <=> trans-Oct-2-enoyl-[acp]. (3R)-3-Hydroxyoctanoyl-[acyl-carrier protein] <=> trans-Oct-2-enoyl-[acp] + H2O (R04537, EC 4.2.1.59). Catalysed by 3-hydroxyacyl-[acyl-carrier-protein] dehydratase: fabZ.
(12) trans-Oct-2-enoyl-[acp] <=> Octanoyl-[acp]. Octanoyl-[acp] + NAD+ <=> trans-Oct-2-enoyl-[acp] + NADH + H+ (R04958, EC 1.3.1.9). Catalysed by enoyl-[acyl-carrier protein] reductase I: fabI. Alternatively: Octanoyl-[acp] + NADP+ <=> trans-Oct-2-enoyl-[acp] + NADPH + H+ (R04959, EC 1.3.1.10). Catalysed by enoyl-[acyl-carrier protein] reductase I: fabI.
(13) Octanoyl-[acp] + Malonyl-[acyl-carrier protein] <=> 3-Oxodecanoyl-[acp]. Octanoyl-[acp] + Malonyl-[acyl-carrier protein] <=> 3-Oxodecanoyl-[acp] + CO2 + Acyl-carrier protein (R04960, EC 2.3.1.179). Catalysed by 3-oxoacyl-[acyl-carrier-protein] synthase II: fabF.
(14) 3-Oxodecanoyl-[acp] <=> (3R)-3-Hydroxydecanoyl-[acyl-carrier protein]. (3R)-3-Hydroxydecanoyl-[acyl-carrier protein] + NADP+ <=> 3-Oxodecanoyl-[acp] + NADPH (R04534, EC 1.1.1.100). Catalysed by 3-oxoacyl-[acyl-carrier protein] reductase: LC087_01825, LC087_04770, fabG, LC087_08930.
(15) (3R)-3-Hydroxydecanoyl-[acyl-carrier protein] <=> trans-Dec-2-enoyl-[acp]. (3R)-3-Hydroxydecanoyl-[acyl-carrier protein] <=> trans-Dec-2-enoyl-[acp] + H2O (R04535, EC 4.2.1.59). Catalysed by 3-hydroxyacyl-[acyl-carrier-protein] dehydratase: fabZ.
(16) trans-Dec-2-enoyl-[acp] <=> Decanoyl-[acp]. Decanoyl-[acp] + NAD+ <=> trans-Dec-2-enoyl-[acp] + NADH + H+ (R04961, EC 1.3.1.9). Catalysed by enoyl-[acyl-carrier protein] reductase I: fabI. Alternatively: Decanoyl-[acp] + NADP+ <=> trans-Dec-2-enoyl-[acp] + NADPH + H+ (R04962, EC 1.3.1.10). Catalysed by enoyl-[acyl-carrier protein] reductase I: fabI.
(17) Decanoyl-[acp] + Malonyl-[acyl-carrier protein] <=> 3-Oxododecanoyl-[acp]. Decanoyl-[acp] + Malonyl-[acyl-carrier protein] <=> 3-Oxododecanoyl-[acp] + CO2 + Acyl-carrier protein (R04963, EC 2.3.1.179). Catalysed by 3-oxoacyl-[acyl-carrier-protein] synthase II: fabF.
(18) 3-Oxododecanoyl-[acp] <=> (3R)-3-Hydroxydodecanoyl-[acyl-carrier protein]. (3R)-3-Hydroxydodecanoyl-[acyl-carrier protein] + NADP+ <=> 3-Oxododecanoyl-[acp] + NADPH + H+ (R04964, EC 1.1.1.100). Catalysed by 3-oxoacyl-[acyl-carrier protein] reductase: LC087_01825, LC087_04770, fabG, LC087_08930.
(19) (3R)-3-Hydroxydodecanoyl-[acyl-carrier protein] <=> trans-Dodec-2-enoyl-[acp]. (3R)-3-Hydroxydodecanoyl-[acyl-carrier protein] <=> trans-Dodec-2-enoyl-[acp] + H2O (R04965, EC 4.2.1.59). Catalysed by 3-hydroxyacyl-[acyl-carrier-protein] dehydratase: fabZ.
(20) trans-Dodec-2-enoyl-[acp] <=> Dodecanoyl-[acyl-carrier protein]. Dodecanoyl-[acyl-carrier protein] + NAD+ <=> trans-Dodec-2-enoyl-[acp] + NADH + H+ (R04724, EC 1.3.1.9). Catalysed by enoyl-[acyl-carrier protein] reductase I: fabI. Alternatively: Dodecanoyl-[acyl-carrier protein] + NADP+ <=> trans-Dodec-2-enoyl-[acp] + NADPH + H+ (R04725, EC 1.3.1.10). Catalysed by enoyl-[acyl-carrier protein] reductase I: fabI.
(21) Dodecanoyl-[acyl-carrier protein] + Malonyl-[acyl-carrier protein] <=> 3-Oxotetradecanoyl-[acp]. Dodecanoyl-[acyl-carrier protein] + Malonyl-[acyl-carrier protein] <=> 3-Oxotetradecanoyl-[acp] + CO2 + Acyl-carrier protein (R04726, EC 2.3.1.179). Catalysed by 3-oxoacyl-[acyl-carrier-protein] synthase II: fabF.
(22) 3-Oxotetradecanoyl-[acp] <=> (3R)-3-Hydroxytetradecanoyl-[acyl-carrier protein]. (3R)-3-Hydroxytetradecanoyl-[acyl-carrier protein] + NADP+ <=> 3-Oxotetradecanoyl-[acp] + NADPH + H+ (R04566, EC 1.1.1.100). Catalysed by 3-oxoacyl-[acyl-carrier protein] reductase: LC087_01825, LC087_04770, fabG, LC087_08930.
(23) (3R)-3-Hydroxytetradecanoyl-[acyl-carrier protein] <=> trans-Tetradec-2-enoyl-[acp]. (3R)-3-Hydroxytetradecanoyl-[acyl-carrier protein] <=> trans-Tetradec-2-enoyl-[acp] + H2O (R04568, EC 4.2.1.59). Catalysed by 3-hydroxyacyl-[acyl-carrier-protein] dehydratase: fabZ.
(24) trans-Tetradec-2-enoyl-[acp] <=> Tetradecanoyl-[acp]. Tetradecanoyl-[acp] + NAD+ <=> trans-Tetradec-2-enoyl-[acp] + NADH + H+ (R04966, EC 1.3.1.9). Catalysed by enoyl-[acyl-carrier protein] reductase I: fabI. Alternatively: Tetradecanoyl-[acp] + NADP+ <=> trans-Tetradec-2-enoyl-[acp] + NADPH + H+ (R04967, EC 1.3.1.10). Catalysed by enoyl-[acyl-carrier protein] reductase I: fabI.
(25) Tetradecanoyl-[acp] + Malonyl-[acyl-carrier protein] <=> 3-Oxohexadecanoyl-[acp]. Tetradecanoyl-[acp] + Malonyl-[acyl-carrier protein] <=> 3-Oxohexadecanoyl-[acp] + CO2 + Acyl-carrier protein (R04968, EC 2.3.1.179). Catalysed by 3-oxoacyl-[acyl-carrier-protein] synthase II: fabF.
(26) 3-Oxohexadecanoyl-[acp] <=> (3R)-3-Hydroxypalmitoyl-[acyl-carrier protein]. (3R)-3-Hydroxypalmitoyl-[acyl-carrier protein] + NADP+ <=> 3-Oxohexadecanoyl-[acp] + NADPH + H+ (R04543, EC 1.1.1.100). Catalysed by 3-oxoacyl-[acyl-carrier protein] reductase: LC087_01825, LC087_04770, fabG, LC087_08930.
(27) (3R)-3-Hydroxypalmitoyl-[acyl-carrier protein] <=> trans-Hexadec-2-enoyl-[acp]. (3R)-3-Hydroxypalmitoyl-[acyl-carrier protein] <=> trans-Hexadec-2-enoyl-[acp] + H2O (R04544, EC 4.2.1.59). Catalysed by 3-hydroxyacyl-[acyl-carrier-protein] dehydratase: fabZ.
(28) trans-Hexadec-2-enoyl-[acp] <=> Hexadecanoyl-[acp]. Hexadecanoyl-[acp] + NAD+ <=> trans-Hexadec-2-enoyl-[acp] + NADH + H+ (R04969, EC 1.3.1.9). Catalysed by enoyl-[acyl-carrier protein] reductase I: fabI. Alternatively: Hexadecanoyl-[acp] + NADP+ <=> trans-Hexadec-2-enoyl-[acp] + NADPH + H+ (R04970, EC 1.3.1.10). Catalysed by enoyl-[acyl-carrier protein] reductase I: fabI.

## Citrate cycle (TCA cycle, Krebs cycle) (module M00009, complete in this genome)
(1) Acetyl-CoA + Oxaloacetate <=> Citrate. Citrate + CoA <=> Acetyl-CoA + H2O + Oxaloacetate (R00351, EC 2.3.3.5). Catalysed by 2-methylcitrate synthase: citZ (LC087_08840).
(2) Citrate <=> Isocitrate. Citrate <=> cis-Aconitate + H2O (R01325, EC 4.2.1.3). Catalysed by aconitate hydratase A / 2-methylisocitrate dehydratase: acnA (LC087_04530). Then: Isocitrate <=> cis-Aconitate + H2O (R01900, EC 4.2.1.3). Catalysed by aconitate hydratase A / 2-methylisocitrate dehydratase: acnA. Alternatively: Citrate <=> Isocitrate (R01324, EC 4.2.1.3). Catalysed by aconitate hydratase A / 2-methylisocitrate dehydratase: acnA.
(3) Isocitrate <=> 2-Oxoglutarate. Isocitrate + NADP+ <=> Oxalosuccinate + NADPH + H+ (R01899, EC 1.1.1.42). Catalysed by isocitrate dehydrogenase: icd (LC087_08835). Then: Oxalosuccinate <=> 2-Oxoglutarate + CO2 (R00268, EC 1.1.1.42). Catalysed by isocitrate dehydrogenase: icd. Alternatively: Isocitrate + NADP+ <=> 2-Oxoglutarate + CO2 + NADPH + H+ (R00267, EC 1.1.1.42). Catalysed by isocitrate dehydrogenase: icd.
(4) 2-Oxoglutarate + Enzyme N6-(lipoyl)lysine => [Dihydrolipoyllysine-residue succinyltransferase] S-succinyldihydrolipoyllysine. Reaction R00621 then R03316 or R01700. No gene is listed for this step.
(5) [Dihydrolipoyllysine-residue succinyltransferase] S-succinyldihydrolipoyllysine => Succinyl-CoA + Enzyme N6-(dihydrolipoyl)lysine. Succinyl-CoA + Enzyme N6-(dihydrolipoyl)lysine <=> CoA + [Dihydrolipoyllysine-residue succinyltransferase] S-succinyldihydrolipoyllysine (R02570, EC 2.3.1.61). Catalysed by 2-oxoglutarate dehydrogenase E2 component (dihydrolipoamide succinyltransferase): odhB (LC087_03965).
(6) Enzyme N6-(dihydrolipoyl)lysine <=> Enzyme N6-(lipoyl)lysine. Enzyme N6-(dihydrolipoyl)lysine + NAD+ <=> Enzyme N6-(lipoyl)lysine + NADH + H+ (R07618, EC 1.8.1.4). Catalysed by dihydrolipoyl dehydrogenase: lpdA (LC087_03630), lpdA (LC087_07045).
- Alternative to steps 4-5: 2-Oxoglutarate <=> Succinyl-CoA. 2 Reduced ferredoxin + Succinyl-CoA + CO2 + 2 H+ <=> 2 Oxidized ferredoxin + 2-Oxoglutarate + CoA (R01197, EC 1.2.7.11, 1.2.7.3). Catalysed by 2-oxoglutarate/2-oxoacid ferredoxin oxidoreductase subunit alpha: LC087_04715; 2-oxoglutarate/2-oxoacid ferredoxin oxidoreductase subunit beta: LC087_04710.
(7) Succinyl-CoA <=> Succinate. ATP + Succinate + CoA <=> ADP + Orthophosphate + Succinyl-CoA (R00405, EC 6.2.1.5). Catalysed by succinyl-CoA synthetase alpha subunit: sucD (LC087_05155); succinyl-CoA synthetase beta subunit: sucC (LC087_05160).
(8) Succinate <=> Fumarate. Quinone + Succinate <=> Hydroquinone + Fumarate (R02164, EC 1.3.5.1). Catalysed by succinate dehydrogenase flavoprotein subunit: sdhA (LC087_08580); succinate dehydrogenase iron-sulfur subunit: sdhB (LC087_08575); succinate dehydrogenase cytochrome b subunit: LC087_08585.
(9) Fumarate <=> (S)-Malate. (S)-Malate <=> Fumarate + H2O (R01082, EC 4.2.1.2). Catalysed by fumarate hydratase, class I: LC087_17880; fumarate hydratase, class II: fumC (LC087_10585).
(10) (S)-Malate <=> Oxaloacetate. (S)-Malate + NAD+ <=> Oxaloacetate + NADH + H+ (R00342, EC 1.1.1.37). Catalysed by malate dehydrogenase: mdh (LC087_08830).

## Histidine biosynthesis, PRPP => histidine (module M00026, complete in this genome)
(1) 5-Phospho-alpha-D-ribose 1-diphosphate <=> 1-(5-Phospho-D-ribosyl)-ATP. 1-(5-Phospho-D-ribosyl)-ATP + Diphosphate <=> ATP + 5-Phospho-alpha-D-ribose 1-diphosphate (R01071, EC 2.4.2.17). Catalysed by ATP phosphoribosyltransferase: hisG (LC087_11075); ATP phosphoribosyltransferase regulatory subunit: LC087_11080.
(2) 1-(5-Phospho-D-ribosyl)-ATP <=> Phosphoribosyl-AMP. 1-(5-Phospho-D-ribosyl)-ATP + H2O <=> Phosphoribosyl-AMP + Diphosphate (R04035, EC 3.6.1.31). Catalysed by phosphoribosyl-AMP cyclohydrolase / phosphoribosyl-ATP pyrophosphohydrolase: hisIE (LC087_11045).
(3) Phosphoribosyl-AMP <=> 5-(5-Phospho-D-ribosylaminoformimino)-1-(5-phosphoribosyl)-imidazole-4-carboxamide. Phosphoribosyl-AMP + H2O <=> 5-(5-Phospho-D-ribosylaminoformimino)-1-(5-phosphoribosyl)-imidazole-4-carboxamide (R04037, EC 3.5.4.19). Catalysed by phosphoribosyl-AMP cyclohydrolase / phosphoribosyl-ATP pyrophosphohydrolase: hisIE.
(4) 5-(5-Phospho-D-ribosylaminoformimino)-1-(5-phosphoribosyl)-imidazole-4-carboxamide <=> N-(5'-Phospho-D-1'-ribulosylformimino)-5-amino-1-(5''-phospho-D-ribosyl)-4-imidazolecarboxamide (R04640, EC 5.3.1.16). Catalysed by phosphoribosylformimino-5-aminoimidazole carboxamide ribotide isomerase: hisA (LC087_11055).
(5) N-(5'-Phospho-D-1'-ribulosylformimino)-5-amino-1-(5''-phospho-D-ribosyl)-4-imidazolecarboxamide <=> D-erythro-1-(Imidazol-4-yl)glycerol 3-phosphate. N-(5'-Phospho-D-1'-ribulosylformimino)-5-amino-1-(5''-phospho-D-ribosyl)-4-imidazolecarboxamide + L-Glutamine <=> D-erythro-1-(Imidazol-4-yl)glycerol 3-phosphate + 1-(5'-Phosphoribosyl)-5-amino-4-imidazolecarboxamide + L-Glutamate (R04558, EC 4.3.2.10). Catalysed by imidazole glycerol-phosphate synthase subunit HisF: hisF (LC087_11050); imidazole glycerol-phosphate synthase subunit HisH: hisH (LC087_11060).
(6) D-erythro-1-(Imidazol-4-yl)glycerol 3-phosphate <=> 3-(Imidazol-4-yl)-2-oxopropyl phosphate. D-erythro-1-(Imidazol-4-yl)glycerol 3-phosphate <=> 3-(Imidazol-4-yl)-2-oxopropyl phosphate + H2O (R03457, EC 4.2.1.19). Catalysed by imidazoleglycerol-phosphate dehydratase: hisB (LC087_11065).
(7) 3-(Imidazol-4-yl)-2-oxopropyl phosphate <=> L-Histidinol phosphate. L-Histidinol phosphate + 2-Oxoglutarate <=> 3-(Imidazol-4-yl)-2-oxopropyl phosphate + L-Glutamate (R03243, EC 2.6.1.9). Catalysed by histidinol-phosphate aminotransferase: hisC (LC087_06240).
(8) L-Histidinol phosphate <=> L-Histidinol. L-Histidinol phosphate + H2O <=> L-Histidinol + Orthophosphate (R03013, EC 3.1.3.15). Catalysed by histidinol-phosphatase (PHP family): hisJ (LC087_09020).
(9) L-Histidinol <=> L-Histidinal. L-Histidinol + NAD+ <=> L-Histidinal + NADH + H+ (R03012, EC 1.1.1.23). Catalysed by histidinol dehydrogenase: hisD (LC087_11070).
(10) L-Histidinal <=> L-Histidine. L-Histidinal + H2O + NAD+ <=> L-Histidine + NADH + H+ (R01163, EC 1.1.1.23). Catalysed by histidinol dehydrogenase: hisD.

## Riboflavin biosynthesis, plants and bacteria, GTP => riboflavin/FMN/FAD (module M00125, complete in this genome)
(1) GTP <=> 2,5-Diamino-6-(5-phospho-D-ribosylamino)pyrimidin-4(3H)-one. GTP + 4 H2O <=> Formate + 2,5-Diamino-6-(5-phospho-D-ribosylamino)pyrimidin-4(3H)-one + 2 Orthophosphate (R00425, EC 3.5.4.25). Catalysed by 3,4-dihydroxy 2-butanone 4-phosphate synthase / GTP cyclohydrolase II: LC087_06595.
(2) 2,5-Diamino-6-(5-phospho-D-ribosylamino)pyrimidin-4(3H)-one <=> 5-Amino-6-(5'-phosphoribosylamino)uracil. 2,5-Diamino-6-(5-phospho-D-ribosylamino)pyrimidin-4(3H)-one + H2O <=> 5-Amino-6-(5'-phosphoribosylamino)uracil + Ammonia (R03459, EC 3.5.4.26). Catalysed by diaminohydroxyphosphoribosylaminopyrimidine deaminase / 5-amino-6-(5-phosphoribosylamino)uracil reductase: ribD (LC087_06605).
(3) 5-Amino-6-(5'-phosphoribosylamino)uracil <=> 5-Amino-6-(5'-phospho-D-ribitylamino)uracil. 5-Amino-6-(5'-phospho-D-ribitylamino)uracil + NADP+ <=> 5-Amino-6-(5'-phosphoribosylamino)uracil + NADPH + H+ (R03458, EC 1.1.1.193). Catalysed by diaminohydroxyphosphoribosylaminopyrimidine deaminase / 5-amino-6-(5-phosphoribosylamino)uracil reductase: ribD.
(4) 5-Amino-6-(5'-phospho-D-ribitylamino)uracil <=> 5-Amino-6-(1-D-ribitylamino)uracil. 5-Amino-6-(5'-phospho-D-ribitylamino)uracil + H2O <=> 5-Amino-6-(1-D-ribitylamino)uracil + Orthophosphate (R07280, EC 3.1.3.104). Catalysed by 5-amino-6-(5-phospho-D-ribitylamino)uracil phosphatase: LC087_01465.
(5) New starting compound: D-Ribulose 5-phosphate <=> L-3,4-Dihydroxybutan-2-one 4-phosphate. D-Ribulose 5-phosphate <=> L-3,4-Dihydroxybutan-2-one 4-phosphate + Formate (R07281, EC 4.1.99.12). Catalysed by 3,4-dihydroxy 2-butanone 4-phosphate synthase / GTP cyclohydrolase II: LC087_06595.
(6) 5-Amino-6-(1-D-ribitylamino)uracil + L-3,4-Dihydroxybutan-2-one 4-phosphate <=> 6,7-Dimethyl-8-(D-ribityl)lumazine. 5-Amino-6-(1-D-ribitylamino)uracil + L-3,4-Dihydroxybutan-2-one 4-phosphate <=> 6,7-Dimethyl-8-(D-ribityl)lumazine + 2 H2O + Orthophosphate (R04457, EC 2.5.1.78). Catalysed by 6,7-dimethyl-8-ribityllumazine synthase: ribE (LC087_06590).
(7) 6,7-Dimethyl-8-(D-ribityl)lumazine <=> Riboflavin. 2 6,7-Dimethyl-8-(D-ribityl)lumazine <=> Riboflavin + 5-Amino-6-(1-D-ribitylamino)uracil (R00066, EC 2.5.1.9). Catalysed by riboflavin synthase: ribE (LC087_06600).
(8) Riboflavin <=> FMN. ATP + Riboflavin <=> ADP + FMN (R00549, EC 2.7.1.26). Catalysed by riboflavin kinase / FMN adenylyltransferase: ribF (LC087_04880).
(9) FMN <=> FAD. ATP + FMN <=> Diphosphate + FAD (R00161, EC 2.7.7.2). Catalysed by riboflavin kinase / FMN adenylyltransferase: ribF.

## Menaquinone biosynthesis, chorismate (+ polyprenyl-PP) => menaquinol (module M00116, complete in this genome)
(1) Chorismate <=> Isochorismate (R01717, EC 5.4.4.2). Catalysed by menaquinone-specific isochorismate synthase: LC087_09485.
(2) Isochorismate <=> 2-Succinyl-5-enolpyruvyl-6-hydroxy-3-cyclohexene-1-carboxylate. Isochorismate + 2-Oxoglutarate <=> 2-Succinyl-5-enolpyruvyl-6-hydroxy-3-cyclohexene-1-carboxylate + CO2 (R08165, EC 2.2.1.9). Catalysed by 2-succinyl-5-enolpyruvyl-6-hydroxy-3-cyclohexene-1-carboxylate synthase: menD (LC087_09480).
(3) 2-Succinyl-5-enolpyruvyl-6-hydroxy-3-cyclohexene-1-carboxylate <=> (1R,6R)-6-Hydroxy-2-succinylcyclohexa-2,4-diene-1-carboxylate. 2-Succinyl-5-enolpyruvyl-6-hydroxy-3-cyclohexene-1-carboxylate <=> (1R,6R)-6-Hydroxy-2-succinylcyclohexa-2,4-diene-1-carboxylate + Pyruvate (R08166, EC 4.2.99.20). Catalysed by 2-succinyl-6-hydroxy-2,4-cyclohexadiene-1-carboxylate synthase: menH (LC087_09475).
(4) (1R,6R)-6-Hydroxy-2-succinylcyclohexa-2,4-diene-1-carboxylate <=> 2-Succinylbenzoate. 2-Succinylbenzoate + H2O <=> (1R,6R)-6-Hydroxy-2-succinylcyclohexa-2,4-diene-1-carboxylate (R04031, EC 4.2.1.113). Catalysed by o-succinylbenzoate synthase: menC (LC087_09460).
(5) 2-Succinylbenzoate <=> 2-Succinylbenzoyl-CoA. ATP + 2-Succinylbenzoate + CoA <=> AMP + Diphosphate + 2-Succinylbenzoyl-CoA (R04030, EC 6.2.1.26). Catalysed by o-succinylbenzoate---CoA ligase: LC087_09465.
(6) 2-Succinylbenzoyl-CoA <=> 1,4-Dihydroxy-2-naphthoyl-CoA. 2-Succinylbenzoyl-CoA <=> 1,4-Dihydroxy-2-naphthoyl-CoA + H2O (R07263, EC 4.1.3.36). Catalysed by naphthoate synthase: menB (LC087_09470).
(7) 1,4-Dihydroxy-2-naphthoyl-CoA <=> 1,4-Dihydroxy-2-naphthoate. 1,4-Dihydroxy-2-naphthoyl-CoA + H2O <=> 1,4-Dihydroxy-2-naphthoate + CoA (R07262, EC 3.1.2.28). Catalysed by 1,4-dihydroxy-2-naphthoyl-CoA hydrolase: LC087_00505.
(8) 1,4-Dihydroxy-2-naphthoate + all-trans-Polyprenyl diphosphate <=> Demethylmenaquinol. all-trans-Polyprenyl diphosphate + 1,4-Dihydroxy-2-naphthoate <=> Demethylmenaquinol + Diphosphate + CO2 (R10757, EC 2.5.1.74). Catalysed by 1,4-dihydroxy-2-naphthoate polyprenyltransferase: LC087_09490.
(9) Demethylmenaquinol <=> Menaquinol. Demethylmenaquinol + S-Adenosyl-L-methionine <=> Menaquinol + S-Adenosyl-L-homocysteine (R09736, EC 2.1.1.163). Catalysed by demethylmenaquinone methyltransferase / 2-methoxy-6-polyprenyl-1,4-benzoquinol methylase: LC087_06305.

## Shikimate pathway, phosphoenolpyruvate + erythrose-4P => chorismate (module M00022, complete in this genome)
(1) Phosphoenolpyruvate + D-Erythrose 4-phosphate <=> 2-Dehydro-3-deoxy-D-arabino-heptonate 7-phosphate. Phosphoenolpyruvate + D-Erythrose 4-phosphate + H2O <=> 2-Dehydro-3-deoxy-D-arabino-heptonate 7-phosphate + Orthophosphate (R01826, EC 2.5.1.54). Catalysed by 3-deoxy-7-phosphoheptulonate synthase / chorismate mutase: LC087_09105.
(2) 2-Dehydro-3-deoxy-D-arabino-heptonate 7-phosphate <=> 3-Dehydroquinate. 2-Dehydro-3-deoxy-D-arabino-heptonate 7-phosphate <=> 3-Dehydroquinate + Orthophosphate (R03083, EC 4.2.3.4). Catalysed by 3-dehydroquinate synthase: aroB (LC087_06280).
(3) 3-Dehydroquinate <=> 3-Dehydroshikimate. 3-Dehydroquinate <=> 3-Dehydroshikimate + H2O (R03084, EC 4.2.1.10). Catalysed by 3-dehydroquinate dehydratase II: aroQ (LC087_07225).
(4) 3-Dehydroshikimate <=> Shikimate. Shikimate + NADP+ <=> 3-Dehydroshikimate + NADPH + H+ (R02413, EC 1.1.1.25). Catalysed by shikimate dehydrogenase: aroE (LC087_07905).
(5) Shikimate <=> Shikimate 3-phosphate. ATP + Shikimate <=> ADP + Shikimate 3-phosphate (R02412, EC 2.7.1.71). Catalysed by shikimate kinase: LC087_07330.
(6) Shikimate 3-phosphate <=> 5-O-(1-Carboxyvinyl)-3-phosphoshikimate. Phosphoenolpyruvate + Shikimate 3-phosphate <=> Orthophosphate + 5-O-(1-Carboxyvinyl)-3-phosphoshikimate (R03460, EC 2.5.1.19). Catalysed by 3-phosphoshikimate 1-carboxyvinyltransferase: aroA (LC087_06230).
(7) 5-O-(1-Carboxyvinyl)-3-phosphoshikimate <=> Chorismate. 5-O-(1-Carboxyvinyl)-3-phosphoshikimate <=> Chorismate + Orthophosphate (R01714, EC 4.2.3.5). Catalysed by chorismate synthase: aroC (LC087_06285).

## UDP-MurNAc biosynthesis, Fru-6P => UDP-MurNAc (module M00995, complete in this genome)
(1) D-Fructose 6-phosphate <=> D-Glucosamine 6-phosphate. L-Glutamine + D-Fructose 6-phosphate <=> L-Glutamate + D-Glucosamine 6-phosphate (R00768, EC 2.6.1.16). Catalysed by glutamine---fructose-6-phosphate transaminase (isomerizing): glmS (LC087_14785).
(2) D-Glucosamine 6-phosphate <=> alpha-D-Glucosamine 1-phosphate. alpha-D-Glucosamine 1-phosphate <=> D-Glucosamine 6-phosphate (R02060, EC 5.4.2.10). Catalysed by phosphoglucosamine mutase: glmM (LC087_14780).
(3) alpha-D-Glucosamine 1-phosphate <=> N-Acetyl-alpha-D-glucosamine 1-phosphate. Acetyl-CoA + alpha-D-Glucosamine 1-phosphate <=> CoA + N-Acetyl-alpha-D-glucosamine 1-phosphate (R05332, EC 2.3.1.157). Catalysed by bifunctional UDP-N-acetylglucosamine pyrophosphorylase / glucosamine-1-phosphate N-acetyltransferase: glmU (LC087_14025).
(4) N-Acetyl-alpha-D-glucosamine 1-phosphate <=> UDP-N-acetyl-alpha-D-glucosamine. UTP + N-Acetyl-alpha-D-glucosamine 1-phosphate <=> Diphosphate + UDP-N-acetyl-alpha-D-glucosamine (R00416, EC 2.7.7.23). Catalysed by bifunctional UDP-N-acetylglucosamine pyrophosphorylase / glucosamine-1-phosphate N-acetyltransferase: glmU.
(5) UDP-N-acetyl-alpha-D-glucosamine <=> UDP-N-acetyl-3-(1-carboxyvinyl)-D-glucosamine. Phosphoenolpyruvate + UDP-N-acetyl-alpha-D-glucosamine <=> UDP-N-acetyl-3-(1-carboxyvinyl)-D-glucosamine + Orthophosphate (R00660, EC 2.5.1.7). Catalysed by UDP-N-acetylglucosamine 1-carboxyvinyltransferase: LC087_12560.
(6) UDP-N-acetyl-3-(1-carboxyvinyl)-D-glucosamine <=> UDP-N-acetylmuramate. UDP-N-acetylmuramate + NAD+ <=> UDP-N-acetyl-3-(1-carboxyvinyl)-D-glucosamine + NADH + H+ (R03191, EC 1.3.1.98). Catalysed by UDP-N-acetylmuramate dehydrogenase: murB (LC087_05580). Alternatively: UDP-N-acetylmuramate + NADP+ <=> UDP-N-acetyl-3-(1-carboxyvinyl)-D-glucosamine + NADPH + H+ (R03192, EC 1.3.1.98). Catalysed by UDP-N-acetylmuramate dehydrogenase: murB.

## Ornithine biosynthesis, glutamate => ornithine (module M00028, complete in this genome)
(1) L-Glutamate <=> N-Acetyl-L-glutamate. Acetyl-CoA + L-Glutamate <=> CoA + N-Acetyl-L-glutamate (R00259, EC 2.3.1.1). Catalysed by glutamate N-acetyltransferase / amino-acid N-acetyltransferase: argJ (LC087_01485).
(2) N-Acetyl-L-glutamate <=> N-Acetyl-L-glutamate 5-phosphate. ATP + N-Acetyl-L-glutamate <=> ADP + N-Acetyl-L-glutamate 5-phosphate (R02649, EC 2.7.2.8). Catalysed by acetylglutamate kinase: argB (LC087_01490).
(3) N-Acetyl-L-glutamate 5-phosphate <=> N-Acetyl-L-glutamate 5-semialdehyde. N-Acetyl-L-glutamate 5-semialdehyde + Orthophosphate + NADP+ <=> N-Acetyl-L-glutamate 5-phosphate + NADPH + H+ (R03443, EC 1.2.1.38). Catalysed by N-acetyl-gamma-glutamyl-phosphate reductase: argC (LC087_01480).
(4) N-Acetyl-L-glutamate 5-semialdehyde <=> N-Acetylornithine. N-Acetylornithine + 2-Oxoglutarate <=> N-Acetyl-L-glutamate 5-semialdehyde + L-Glutamate (R02283, EC 2.6.1.11). Catalysed by acetylornithine/N-succinyldiaminopimelate aminotransferase: LC087_01495.
(5) N-Acetylornithine <=> L-Ornithine. N-Acetylornithine + H2O <=> Acetate + L-Ornithine (R00669, EC 3.5.1.16). Catalysed by acetylornithine deacetylase: LC087_03790. Alternatively: N-Acetylornithine + L-Glutamate <=> L-Ornithine + N-Acetyl-L-glutamate (R02282, EC 2.3.1.35). Catalysed by glutamate N-acetyltransferase / amino-acid N-acetyltransferase: argJ.

## Glyoxylate cycle (module M00012, complete in this genome)
(1) Acetyl-CoA + Oxaloacetate <=> Citrate. Reaction R00351 (citZ), as in step 1 of module M00009.
(2) Citrate <=> cis-Aconitate. Reaction R01325 (acnA), as in step 2 of module M00009.
(3) cis-Aconitate <=> Isocitrate. Reaction R01900 (acnA), as in step 2 of module M00009.
(4) Isocitrate <=> Glyoxylate. Isocitrate <=> Succinate + Glyoxylate (R00479, EC 4.1.3.1). Catalysed by isocitrate/methylisocitrate lyase: aceA (LC087_01100).
(5) Acetyl-CoA + Glyoxylate <=> (S)-Malate. (S)-Malate + CoA <=> Acetyl-CoA + H2O + Glyoxylate (R00472, EC 2.3.3.9). Catalysed by malate synthase: LC087_15820.
(6) (S)-Malate <=> Oxaloacetate. Reaction R00342 (mdh), as in step 10 of module M00009.

## Cysteine biosynthesis, methionine => cysteine (module M00609, complete in this genome)
(1) L-Methionine <=> S-Adenosyl-L-methionine. Orthophosphate + Diphosphate + S-Adenosyl-L-methionine <=> ATP + L-Methionine + H2O (R00177, EC 2.5.1.6). Catalysed by S-adenosylmethionine synthetase: metK (LC087_09355).
(2) S-Adenosyl-L-methionine <=> S-Adenosyl-L-homocysteine (R10404, EC 2.1.1.-). Catalysed by putative AdoMet-dependent methyltransferase: LC087_07950.
(3) S-Adenosyl-L-homocysteine <=> S-Ribosyl-L-homocysteine. S-Adenosyl-L-homocysteine + H2O <=> S-Ribosyl-L-homocysteine + Adenine (R00194, EC 3.2.2.9). Catalysed by adenosylhomocysteine nucleosidase: LC087_01820, mtnN (LC087_07945), LC087_11190, LC087_13225.
(4) S-Ribosyl-L-homocysteine <=> L-Homocysteine. S-Ribosyl-L-homocysteine <=> (S)-4,5-Dihydroxypentane-2,3-dione + L-Homocysteine (R01291, EC 4.4.1.21). Catalysed by S-ribosylhomocysteine lyase: LC087_09405.
(5) L-Homocysteine <=> L-Cystathionine. O-Acetyl-L-serine + L-Homocysteine <=> L-Cystathionine + Acetate (R10305, EC 2.5.1.134). Catalysed by cystathionine beta-synthase (O-acetyl-L-serine): LC087_07940.
(6) L-Cystathionine <=> L-Cysteine. L-Cystathionine + H2O <=> L-Cysteine + Ammonia + 2-Oxobutanoate (R01001, EC 4.4.1.1). Catalysed by cystathionine gamma-lyase / homocysteine desulfhydrase: LC087_07935.

## Pyrimidine ribonucleotide biosynthesis, UMP => UDP/UTP,CDP/CTP (module M00052, complete in this genome)
(1) UMP <=> UDP. ATP + UMP <=> ADP + UDP (R00158, EC 2.7.4.22). Catalysed by uridylate kinase: pyrH (LC087_04955).
(2) UDP <=> UTP. ATP + UDP <=> ADP + UTP (R00156, EC 2.7.4.6). Catalysed by nucleoside-diphosphate kinase: ndk (LC087_06295).
(3) UTP <=> CTP. ATP + UTP + Ammonia <=> ADP + Orthophosphate + CTP (R00571, EC 6.3.4.2). Catalysed by CTP synthase: LC087_12585. Alternatively: ATP + UTP + L-Glutamine + H2O <=> ADP + Orthophosphate + CTP + L-Glutamate (R00573, EC 6.3.4.2). Catalysed by CTP synthase: LC087_12585.
(4) CTP <=> CDP. ATP + CDP <=> ADP + CTP (R00570, EC 2.7.4.6). Catalysed by nucleoside-diphosphate kinase: ndk.

## NAD biosynthesis, aspartate => quinolinate => NAD (module M00115, complete in this genome)
(1) L-Aspartate <=> Iminoaspartate. L-Aspartate + Oxygen <=> Iminoaspartate + Hydrogen peroxide (R00481, EC 1.4.3.16). Catalysed by L-aspartate oxidase: nadB (LC087_08240).
(2) Iminoaspartate <=> Quinolinate. Quinolinate + 2 H2O + Orthophosphate <=> Iminoaspartate + Glycerone phosphate (R04292, EC 2.5.1.72). Catalysed by quinolinate synthase: nadA (LC087_08230).
(3) Quinolinate <=> Nicotinate D-ribonucleotide. Nicotinate D-ribonucleotide + Diphosphate + CO2 <=> Quinolinate + 5-Phospho-alpha-D-ribose 1-diphosphate (R03348, EC 2.4.2.19). Catalysed by nicotinate-nucleotide pyrophosphorylase (carboxylating): nadC (LC087_08235).
(4) Nicotinate D-ribonucleotide <=> Deamino-NAD+. ATP + Nicotinate D-ribonucleotide <=> Diphosphate + Deamino-NAD+ (R03005, EC 2.7.7.18). Catalysed by nicotinate-nucleotide adenylyltransferase: LC087_07895, nadD (LC087_16860).
(5) Deamino-NAD+ <=> NAD+. ATP + Deamino-NAD+ + Ammonia <=> AMP + Diphosphate + NAD+ (R00189, EC 6.3.1.5). Catalysed by NAD+ synthase: nadE (LC087_02240).

## Pantothenate biosynthesis, valine/L-aspartate => pantothenate (module M00119, complete in this genome)
(1) L-Valine <=> 3-Methyl-2-oxobutanoic acid. L-Valine + 2-Oxoglutarate <=> 3-Methyl-2-oxobutanoic acid + L-Glutamate (R01214, EC 2.6.1.42). Catalysed by branched-chain amino acid aminotransferase: ilvE (LC087_08510).
(2) 3-Methyl-2-oxobutanoic acid <=> 2-Dehydropantoate. 5,10-Methylenetetrahydrofolate + 3-Methyl-2-oxobutanoic acid + H2O <=> Tetrahydrofolate + 2-Dehydropantoate (R01226, EC 2.1.2.11). Catalysed by 3-methyl-2-oxobutanoate hydroxymethyltransferase: panB (LC087_06145).
(3) 2-Dehydropantoate <=> (R)-Pantoate. (R)-Pantoate + NADP+ <=> 2-Dehydropantoate + NADPH + H+ (R02472, EC 1.1.1.169). Catalysed by 2-dehydropantoate 2-reductase: LC087_05650, LC087_18600.
(4) New starting compound: L-Aspartate <=> beta-Alanine. L-Aspartate <=> beta-Alanine + CO2 (R00489, EC 4.1.1.11). Catalysed by aspartate 1-decarboxylase: panD (LC087_06135).
(5) (R)-Pantoate + beta-Alanine <=> Pantothenate. ATP + (R)-Pantoate + beta-Alanine <=> AMP + Diphosphate + Pantothenate (R02473, EC 6.3.2.1). Catalysed by pantoate--beta-alanine ligase: panC (LC087_06140).

## Adenine ribonucleotide biosynthesis, IMP => ADP,ATP (module M00049, complete in this genome)
(1) IMP <=> N6-(1,2-Dicarboxyethyl)-AMP. GTP + IMP + L-Aspartate <=> GDP + Orthophosphate + N6-(1,2-Dicarboxyethyl)-AMP (R01135, EC 6.3.4.4). Catalysed by adenylosuccinate synthase: LC087_13620.
(2) N6-(1,2-Dicarboxyethyl)-AMP <=> AMP. N6-(1,2-Dicarboxyethyl)-AMP <=> Fumarate + AMP (R01083, EC 4.3.2.2). Catalysed by adenylosuccinate lyase: purB (LC087_16130).
(3) AMP <=> ADP. ATP + AMP <=> 2 ADP (R00127, EC 2.7.4.3). Catalysed by adenylate kinase: LC087_14570.
(4) ADP <=> ATP. ATP + NDP <=> ADP + Nucleoside triphosphate (R00331, EC 2.7.4.6). Catalysed by nucleoside-diphosphate kinase: ndk.

## Betaine biosynthesis, choline => betaine (module M00555, complete in this genome)
(1) Choline <=> Betaine aldehyde. Choline + NAD+ <=> Betaine aldehyde + NADH + H+ (R08557, EC 1.1.1.1). Catalysed by choline dehydrogenase: LC087_02210. Alternatively: Choline + NADP+ <=> Betaine aldehyde + NADPH + H+ (R08558, EC 1.1.1.1). Catalysed by choline dehydrogenase: LC087_02210.
(2) Betaine aldehyde <=> Betaine. Betaine aldehyde + NAD+ + H2O <=> Betaine + NADH + 2 H+ (R02565, EC 1.2.1.8). Catalysed by betaine-aldehyde dehydrogenase: betB (LC087_02205). Alternatively: Betaine aldehyde + NADP+ + H2O <=> Betaine + NADPH + 2 H+ (R02566, EC 1.2.1.8). Catalysed by betaine-aldehyde dehydrogenase: betB.

## dTDP-L-Rha biosynthesis, Glc-1P => dTDP-L-Rha (module M00793, complete in this genome)
(1) D-Glucose 1-phosphate <=> dTDP-glucose. dTTP + D-Glucose 1-phosphate <=> Diphosphate + dTDP-glucose (R02328, EC 2.7.7.24). Catalysed by glucose-1-phosphate thymidylyltransferase: rfbA (LC087_11580).
(2) dTDP-glucose <=> dTDP-4-oxo-6-deoxy-D-glucose. dTDP-glucose <=> dTDP-4-oxo-6-deoxy-D-glucose + H2O (R06513, EC 4.2.1.46). Catalysed by dTDP-glucose 4,6-dehydratase: rfbB (LC087_11570).
(3) dTDP-4-oxo-6-deoxy-D-glucose <=> dTDP-4-dehydro-beta-L-rhamnose (R06514, EC 5.1.3.13). Catalysed by dTDP-4-dehydrorhamnose 3,5-epimerase: rfbC (LC087_11575).
(4) dTDP-4-dehydro-beta-L-rhamnose <=> dTDP-L-rhamnose. dTDP-L-rhamnose + NADP+ <=> dTDP-4-dehydro-beta-L-rhamnose + NADPH + H+ (R02777, EC 1.1.1.133). Catalysed by dTDP-4-dehydrorhamnose reductase: rfbD (LC087_14675).

## Glycogen biosynthesis, glucose-1P => glycogen/starch (module M00854, complete in this genome)
(1) D-Glucose 1-phosphate <=> UDP-glucose. UTP + D-Glucose 1-phosphate <=> Diphosphate + UDP-glucose (R00289, EC 2.7.7.9). Catalysed by UTP--glucose-1-phosphate uridylyltransferase: galU (LC087_11855).
(2) UDP-glucose <=> Amylose. Reaction R00292. No gene is listed for this step.
(3) From the substrate of step 1: D-Glucose 1-phosphate <=> ADP-glucose. ATP + D-Glucose 1-phosphate <=> Diphosphate + ADP-glucose (R00948, EC 2.7.7.27). Catalysed by glucose-1-phosphate adenylyltransferase: LC087_09515.
